Cysteine and methionine metabolism in Chlamydia trachomatis IU888
Subsystem of 1260223.3 (emmamglass/PATHGENN), a genome-scale metabolic model of Chlamydia trachomatis IU888. It holds 7 reactions and 4 genes.
The model file names no subsystems; reactions are grouped by the subsystem or pathway that their identifiers have in BiGG, VMH, KEGG or MetaCyc, so a group may be only a fragment of its pathway.
Identifiers like ctg:E11023_01965 are KEGG genes, often of other species, which seem to stand in for this genome's matching genes.

1. (R)-2-hydroxyacid:NAD+ oxidoreductase, EC 1.1.1.272, 1.1.1.337
   (2R)-3-Sulfolactate + NAD <=> NADH + H+ + 3-Sulfopyruvate  (cytosol)
   Genes: ctg:E11023_01965

2. L-Cysteate:2-oxoglutarate aminotransferase, EC 2.6.1.1
   L-Cysteate + 2-Oxoglutarate <=> 3-Sulfopyruvate + L-Glutamate  (cytosol)
   Genes: ctg:E11023_03360

3. 3-Sulfino-L-Alanine:2-Oxoglutarate Aminotransferase, EC 2.6.1.1
   3-Sulfinoalanine + 2-Oxoglutarate <=> 3-Sulfinopyruvate + L-Glutamate  (cytosol)
   Genes: ctg:E11023_03360

4. CGT, EC 2.6.1.1, 2.6.1.3
   Mercaptopyruvate + L-Glutamate <=> L-Cysteine + 2-Oxoglutarate  (cytosol)
   Genes: ctg:E11023_03360

5. DNA (cytosine-5-)-methyltransferase, EC 2.1.1.37
   DNA cytosine + S-Adenosyl-L-methionine <=> DNA 5-methylcytosine + S-Adenosyl-homocysteine + H+  (cytosol)
   Genes: dsw:QR90_05065

6. 5-Methyltetrahydrofolate:L-homocysteine S-methyltransferase, EC 2.1.1.13
   Homocysteine + 5-Methyltetrahydrofolate <=> L-Methionine + Tetrahydrofolate  (cytosol)
   Genes: daa:AKL17_2636

7. 3-Mercaptopyruvate:cyanide sulfurtransferase, EC 2.8.1.2
   Sulfite + Mercaptopyruvate <=> H2S2O3 + Pyruvate  (cytosol)